Lipopolysaccharide biosynthesis - Serratia sp. FS14
KEGG pathway serf00540
Organism: Serratia sp. FS14 (Prokaryotes > Bacteria > Enterobacteria > Serratia)
The steps and any description are KEGG's general ones. This genome's genes are matched to them by orthology.
Class: Metabolism > Glycan biosynthesis and metabolism

Lipopolysaccharide (LPS) is the major component of the outer membrane of Gram-negative bacteria consisting of three domains: a hydrophobic anchor called lipid A, a non-repeating core oligosaccharide (OS) and a repetitive glycan polymer called O-antigen or O-polysaccharide (O-PS). The enzymes for the biosynthesis of lipid A are well conserved among Gram-negative bacterial species. The core OS connecting lipid A with O-antigen is divided into inner and outer parts. Five core types, K-12 and R1-R4, are identified in Escherichia coli, with the common inner part composed of Kdo (ketodeoxyoctulosonic acid) and Hep (heptose) residues and the outer part made of various sugar residues. O-antigen is the most variable part used for serotyping of pathogenic Escherichia coli, where about 170 types are known. All three domains are involved in toxicity, pathogenicity, antimicrobial resistance and other activities.

[KDO2-lipid A biosynthesis, Raetz pathway, LpxL-LpxM type (module M00060, complete in this genome)]
1) UDP-N-acetyl-alpha-D-glucosamine => UDP-3-O-(3-hydroxytetradecanoyl)-N-acetylglucosamine. (3R)-3-Hydroxytetradecanoyl-[acyl-carrier protein] + UDP-N-acetyl-alpha-D-glucosamine <=> Acyl-carrier protein + UDP-3-O-(3-hydroxytetradecanoyl)-N-acetylglucosamine (R04567, EC 2.3.1.129). Catalysed by UDP-N-acetylglucosamine acyltransferase: L085_09205.
2) UDP-3-O-(3-hydroxytetradecanoyl)-N-acetylglucosamine => UDP-3-O-(3-hydroxytetradecanoyl)-D-glucosamine. UDP-3-O-(3-hydroxytetradecanoyl)-N-acetylglucosamine + H2O <=> UDP-3-O-(3-hydroxytetradecanoyl)-D-glucosamine + Acetate (R04587, EC 3.5.1.108). Catalysed by UDP-3-O-[3-hydroxymyristoyl] N-acetylglucosamine deacetylase: lpxC (L085_00490).
3) UDP-3-O-(3-hydroxytetradecanoyl)-D-glucosamine => UDP-2,3-bis(3-hydroxytetradecanoyl)glucosamine. UDP-3-O-(3-hydroxytetradecanoyl)-D-glucosamine + (3R)-3-Hydroxytetradecanoyl-[acyl-carrier protein] <=> UDP-2,3-bis(3-hydroxytetradecanoyl)glucosamine + Acyl-carrier protein (R04550, EC 2.3.1.191). Catalysed by UDP-3-O-[3-hydroxymyristoyl] glucosamine N-acyltransferase: lpxD (L085_09195).
4) UDP-2,3-bis(3-hydroxytetradecanoyl)glucosamine => Lipid X. UDP-2,3-bis(3-hydroxytetradecanoyl)glucosamine + H2O <=> UMP + Lipid X (R04549, EC 3.6.1.54). Catalysed by UDP-2,3-diacylglucosamine hydrolase: L085_22890.
5) UDP-2,3-bis(3-hydroxytetradecanoyl)glucosamine + Lipid X => Lipid A disaccharide. UDP-2,3-bis(3-hydroxytetradecanoyl)glucosamine + Lipid X <=> UDP + Lipid A disaccharide (R04606, EC 2.4.1.182). Catalysed by lipid-A-disaccharide synthase: lpxB (L085_09210).
6) Lipid A disaccharide => 2,3,2'3'-Tetrakis(3-hydroxytetradecanoyl)-D-glucosaminyl-1,6-beta-D-glucosamine 1,4'-bisphosphate. ATP + Lipid A disaccharide <=> ADP + 2,3,2'3'-Tetrakis(3-hydroxytetradecanoyl)-D-glucosaminyl-1,6-beta-D-glucosamine 1,4'-bisphosphate (R04657, EC 2.7.1.130). Catalysed by tetraacyldisaccharide 4'-kinase: lpxK (L085_20000).
7) 2,3,2'3'-Tetrakis(3-hydroxytetradecanoyl)-D-glucosaminyl-1,6-beta-D-glucosamine 1,4'-bisphosphate => 3-Deoxy-D-manno-octulosonyl-lipid IV(A). 2,3,2'3'-Tetrakis(3-hydroxytetradecanoyl)-D-glucosaminyl-1,6-beta-D-glucosamine 1,4'-bisphosphate + CMP-3-deoxy-D-manno-octulosonate <=> 3-Deoxy-D-manno-octulosonyl-lipid IV(A) + CMP (R04658, EC 2.4.99.12). Catalysed by 3-deoxy-D-manno-octulosonic-acid transferase: L085_04120.
8) 3-Deoxy-D-manno-octulosonyl-lipid IV(A) => KDO2-lipid IVA. 3-Deoxy-D-manno-octulosonyl-lipid IV(A) + CMP-3-deoxy-D-manno-octulosonate <=> KDO2-lipid IVA + CMP (R05074, EC 2.4.99.13). Catalysed by 3-deoxy-D-manno-octulosonic-acid transferase: L085_04120.
9) KDO2-lipid IVA => Lauroyl-KDO2-lipid IV(A). Dodecanoyl-[acyl-carrier protein] + KDO2-lipid IVA <=> Lauroyl-KDO2-lipid IV(A) + Acyl-carrier protein (R05146, EC 2.3.1.241). Catalysed by Kdo2-lipid IVA lauroyltransferase/acyltransferase: L085_13190, L085_19305.
10) Lauroyl-KDO2-lipid IV(A) => KDO2-lipid A. Tetradecanoyl-[acp] + Lauroyl-KDO2-lipid IV(A) <=> KDO2-lipid A + Acyl-carrier protein (R05075, EC 2.3.1.243). Catalysed by lauroyl-Kdo2-lipid IVA myristoyltransferase: L085_14895.

[Further reactions]
* 1-Dephospho-KDO2-lipid A => 1-PEtN-KDO2-lipid A. Phosphatidylethanolamine + 1-Dephospho-KDO2-lipid A <=> Diacylglycerol + 1-PEtN-KDO2-lipid A (R12202, EC 2.7.8.43). Catalysed by lipid A ethanolaminephosphotransferase: L085_17595.
* Undecaprenyl phosphate alpha-L-Ara4N + 2,3,2'3'-Tetrakis(3-hydroxytetradecanoyl)-D-glucosaminyl-1,6-beta-D-glucosamine 1,4'-bisphosphate => Lipid IIA. Undecaprenyl phosphate alpha-L-Ara4N + 2,3,2'3'-Tetrakis(3-hydroxytetradecanoyl)-D-glucosaminyl-1,6-beta-D-glucosamine 1,4'-bisphosphate <=> Lipid IIA + di-trans,poly-cis-Undecaprenyl phosphate (R09773, EC 2.4.2.43). Catalysed by 4-amino-4-deoxy-L-arabinose transferase: arnT (L085_17830).
* Lipid IIA => Lipid IIB. Palmitoylphosphatidylcholine + Lipid IIA <=> 2-Acyl-sn-glycero-3-phosphocholine + Lipid IIB (R12206, EC 2.3.1.251). Catalysed by lipid IVA palmitoyltransferase: pagP (L085_23805).
* 2,3,2'3'-Tetrakis(3-hydroxytetradecanoyl)-D-glucosaminyl-1,6-beta-D-glucosamine 1,4'-bisphosphate => Lipid IVB. Palmitoylphosphatidylcholine + 2,3,2'3'-Tetrakis(3-hydroxytetradecanoyl)-D-glucosaminyl-1,6-beta-D-glucosamine 1,4'-bisphosphate <=> 2-Acyl-sn-glycero-3-phosphocholine + Lipid IVB (R12187, EC 2.3.1.251). Catalysed by lipid IVA palmitoyltransferase: pagP.
* Undecaprenyl phosphate alpha-L-Ara4N + Lipid IVB => Lipid IIB. Undecaprenyl phosphate alpha-L-Ara4N + Lipid IVB <=> Lipid IIB + di-trans,poly-cis-Undecaprenyl phosphate (R12207, EC 2.4.2.43). Catalysed by 4-amino-4-deoxy-L-arabinose transferase: arnT.
* Deacyl-lipid IVA => Deacyl-lipid IVB. Palmitoylphosphatidylcholine + Deacyl-lipid IVA <=> 2-Acyl-sn-glycero-3-phosphocholine + Deacyl-lipid IVB (R12200, EC 2.3.1.251). Catalysed by lipid IVA palmitoyltransferase: pagP.
* KDO2-lipid IVA => (9Z)-Hexadec-9-enoyl-KDO2-lipid IV(A). Hexadecenoyl-[acyl-carrier protein] + KDO2-lipid IVA <=> (9Z)-Hexadec-9-enoyl-KDO2-lipid IV(A) + Acyl-carrier protein (R10906, EC 2.3.1.242). Catalysed by KDO2-lipid IV(A) palmitoleoyltransferase: L085_06260.
* (9Z)-Hexadec-9-enoyl-KDO2-lipid IV(A) => Palmitoleoyl-myristoyl-KDO2-lipid A. Tetradecanoyl-[acp] + (9Z)-Hexadec-9-enoyl-KDO2-lipid IV(A) <=> Palmitoleoyl-myristoyl-KDO2-lipid A + Acyl-carrier protein (R12197, EC 2.3.1.243). Catalysed by lauroyl-Kdo2-lipid IVA myristoyltransferase: L085_14895.
* Undecaprenyl phosphate alpha-L-Ara4N + KDO2-lipid A => alpha-Kdo-(2->4)-alpha-Kdo-(2->6)-[4-P-L-Ara4N]-lipid A. KDO2-lipid A + Undecaprenyl phosphate alpha-L-Ara4N <=> alpha-Kdo-(2->4)-alpha-Kdo-(2->6)-[4-P-L-Ara4N]-lipid A + di-trans,poly-cis-Undecaprenyl phosphate (R09781, EC 2.4.2.43). Catalysed by 4-amino-4-deoxy-L-arabinose transferase: arnT.
* KDO2-lipid A => KDO2-lipid A 1-diphosphate. di-trans,poly-cis-Undecaprenyl diphosphate + KDO2-lipid A <=> di-trans,poly-cis-Undecaprenyl phosphate + KDO2-lipid A 1-diphosphate (R11186, EC 2.7.4.29). Catalysed by Kdo2-lipid A phosphotransferase: L085_11970.
* KDO2-lipid A => PEtN-KDO2-lipid A. Phosphatidylethanolamine + KDO2-lipid A <=> 1,2-Diacyl-sn-glycerol + PEtN-KDO2-lipid A (R11204, EC 2.7.8.42). Catalysed by KDO II ethanolaminephosphotransferase: L085_05075.
* KDO2-lipid A => KDO2-lipid A 1-(2-aminoethyl diphosphate). Phosphatidylethanolamine + KDO2-lipid A <=> Diacylglycerol + KDO2-lipid A 1-(2-aminoethyl diphosphate) (R11555, EC 2.7.8.43). Catalysed by lipid A ethanolaminephosphotransferase: L085_17595.
* KDO2-lipid A 1-(2-aminoethyl diphosphate) => KDO2-lipid A 1,4'-bis(2-aminoethyl diphosphate). Phosphatidylethanolamine + KDO2-lipid A 1-(2-aminoethyl diphosphate) <=> Diacylglycerol + KDO2-lipid A 1,4'-bis(2-aminoethyl diphosphate) (R11557, EC 2.7.8.43). Catalysed by lipid A ethanolaminephosphotransferase: L085_17595.
* KDO2-lipid A => (S)-2-Hydroxymyristate-modified lipid A. KDO2-lipid A + 2-Oxoglutarate + Oxygen <=> (S)-2-Hydroxymyristate-modified lipid A + Succinate + CO2 (R12210, EC 1.14.11.-). Catalysed by beta-hydroxylase: L085_06265, L085_14205.
* KDO2-lipid A => C16-KDO2-lipid A. Palmitoylphosphatidylcholine + KDO2-lipid A <=> 2-Acyl-sn-glycero-3-phosphocholine + C16-KDO2-lipid A (R12211, EC 2.3.1.251). Catalysed by lipid IVA palmitoyltransferase: pagP.
* Octadecanoyl-[acyl-carrier protein] + H. pylori KDO2-lipid IVA <=> Stearoyl-KDO2-lipid IVA + Acyl-carrier protein (R12193, EC 2.3.1.-). Catalysed by Kdo2-lipid IVA lauroyltransferase/acyltransferase: L085_13190, L085_19305.
* 3-Deoxy-D-manno-octulosonyl-lipid IV(A) + CMP-3-deoxy-D-manno-octulosonate <=> Di[3-deoxy-D-manno-octulosonyl]-lipid IV(A) + CMP (R06285, EC 2.4.99.13). Catalysed by 3-deoxy-D-manno-octulosonic-acid transferase: L085_04120.

[Other genes on the map]
* L085_04070: ADP-heptose:LPS heptosyl transferase I [K02841; EC 2.4.99.23]
* L085_04065: ADP-heptose:LPS heptosyltransferase II [K02843; EC 2.4.99.24]
* L085_04100: lipopolysaccharide core biosynthesis protein [K02849; EC 2.4.99.25]
* L085_04105: glucosyltransferase I [K02844; EC 2.4.1.-]

[Compounds on the reference map, across all species]
UDP-N-acetyl-alpha-D-glucosamine; Acyl-carrier protein; 3-Deoxy-D-manno-octulosonate; Octadecanoyl-[acyl-carrier protein]; CMP-3-deoxy-D-manno-octulosonate; UDP-2,3-bis(3-hydroxytetradecanoyl)glucosamine; UDP-3-O-(3-hydroxytetradecanoyl)-N-acetylglucosamine; Lipid X; 2,3,2'3'-Tetrakis(3-hydroxytetradecanoyl)-D-glucosaminyl-1,6-beta-D-glucosamine 1,4'-bisphosphate; Lipid A disaccharide; Dodecanoyl-[acyl-carrier protein]; Tetradecanoyl-[acp]; UDP-3-O-(3-hydroxytetradecanoyl)-D-glucosamine; 3-Deoxy-D-manno-octulosonyl-lipid IV(A); KDO2-lipid IVA; KDO2-lipid A; Lauroyl-KDO2-lipid IV(A); ADP-L-glycero-beta-D-manno-heptose; Undecaprenyl phosphate alpha-L-Ara4N; 4-O-Phospho-alpha-Kdo-(2->6)-lipid IVA; Lipid IIA; alpha-Kdo-(2->4)-alpha-Kdo-(2->6)-[4-P-L-Ara4N]-lipid A; (9Z)-Hexadec-9-enoyl-KDO2-lipid IV(A); KDO2-lipid A 1-diphosphate; PEtN-KDO2-lipid A; KDO2-lipid A 1-(2-aminoethyl diphosphate); KDO2-lipid A 1,4'-bis(2-aminoethyl diphosphate); Lipid IVB; Deacyl-lipid IVB; Deacyl-lipid IVA; H. pylori KDO2-lipid A; Palmitoleoyl-myristoyl-KDO2-lipid A; 3'-O-Deacylated KDO2-lipid A; C16-KDO2-lipid A; 1-Dephospho-KDO2-lipid A; 1-PEtN-KDO2-lipid A; 1-PEtN-KDO-lipid A; 4'-Dephosphorylated 1-PEtN-KDO-lipid A; H. pylori KDO-lipid A; Stearoyl-KDO2-lipid IVA; Lipid IIB; (S)-2-Hydroxymyristate-modified lipid A; H. pylori KDO2-lipid IVA

[Modules complete in this genome]
* KDO2-lipid A biosynthesis, Raetz pathway, LpxL-LpxM type (M00060)

[Related pathways]
* Amino sugar and nucleotide sugar metabolism; Biosynthesis of various nucleotide sugars
